Folate biosynthesis in Brevibacterium linens
Subsystem of KBase model GCF_001606005.1, a genome-scale metabolic model of Brevibacterium linens. It holds 13 reactions and 8 genes.
The model file names no subsystems; reactions are grouped by the subsystem or pathway that their identifiers have in BiGG, VMH, KEGG or MetaCyc, so a group may be only a fragment of its pathway.

1. chorismate:L-glutamine aminotransferase, EC 2.6.1.85
   L-Glutamine + Chorismate <=> L-Glutamate + ADC  (cytosol)
   Genes: A2T55_RS11330 or A2T55_RS00925 or A2T55_RS11330

2. 7,8-dihydropteroate:L-glutamate ligase (ADP-forming), EC 6.3.2.12, 6.3.2.17
   ATP + L-Glutamate + Dihydropteroate => ADP + Phosphate + H+ + Dihydrofolate  (cytosol)
   Genes: A2T55_RS08420

3. Tetrahydrofolate:L-glutamate gamma-ligase (ADP-forming), EC 6.3.2.17
   ATP + L-Glutamate + Tetrahydrofolate => ADP + Phosphate + H+ + THF-L-glutamate  (cytosol)
   Genes: A2T55_RS08420

4. 4-amino-4-deoxychorismate pyruvate-lyase, EC 4.1.3.38
   ADC => Pyruvate + H+ + ABEE  (cytosol)
   Genes: A2T55_RS16750

5. 2-amino-4-hydroxy-6-hydroxymethyl-7,8-dihydropteridine-diphosphate:4-aminobenzoate 2-amino-4-hydroxydihydropteridine-6-methenyltransferase, EC 2.5.1.15
   ABEE + 2-Amino-4-hydroxy-6-hydroxymethyl-7-8-dihydropteridinediphosphate => PPi + H+ + Dihydropteroate  (cytosol)
   Genes: A2T55_RS05265

6. 2-amino-4-hydroxy-6-hydroxymethyl-7,8-dihydropteridine:4-aminobenzoate 2-amino-4-hydroxydihydropteridine-6-methenyltransferase, EC 2.5.1.15
   ABEE + 6-hydroxymethyl dihydropterin <=> H2O + Dihydropteroate  (cytosol)
   Genes: A2T55_RS05265

7. GTP 8,9-hydrolase, EC 3.5.4.16
   H2O + GTP => Formamidopyrimidine nucleoside triphosphate  (cytosol)
   Genes: A2T55_RS05260

8. formamidopyrimidine nucleoside triphosphate amidohydrolase, EC 3.5.4.16
   H2O + Formamidopyrimidine nucleoside triphosphate <=> Formate + H+ + 2,5-Diaminopyrimidine nucleoside triphosphate  (cytosol)
   Genes: A2T55_RS05260

9. 2,5-Diaminopyrimidine nucleoside triphosphate mutase, EC 3.5.4.16
   2,5-Diaminopyrimidine nucleoside triphosphate <=> 2,5-Diamino-6-(5'-triphosphoryl-3',4'-trihydroxy-2'-oxopentyl)- amino-4-oxopyrimidine  (cytosol)
   Genes: A2T55_RS05260

10. 2-Amino-4-hydroxy-6-(erythro-1,2,3-trihydroxypropyl) dihydropteridine triphosphate hydrolase, EC 3.5.4.16
   2,5-Diamino-6-(5'-triphosphoryl-3',4'-trihydroxy-2'-oxopentyl)- amino-4-oxopyrimidine => H2O + 7,8-Dihydroneopterin 3'-triphosphate  (cytosol)
   Genes: A2T55_RS05260

11. 2-Amino-4-hydroxy-6-(erythro-1,2,3-trihydroxypropyl) dihydropteridine triphosphate phosphohydrolase (alkaline optimum), EC 3.1.3.1
   3 H2O + 7,8-Dihydroneopterin 3'-triphosphate => 3 Phosphate + 3 H+ + Dihydroneopterin  (cytosol)
   Genes: A2T55_RS00185

12. 2-amino-4-hydroxy-6-(D-erythro-1,2,3-trihydroxypropyl)-7,8-dihydropteridine glycolaldehyde-lyase, EC 4.1.2.25
   Dihydroneopterin <=> Glycolaldehyde + 6-hydroxymethyl dihydropterin  (cytosol)
   Genes: A2T55_RS05270

13. ATP:2-amino-4-hydroxy-6-hydroxymethyl-7,8-dihydropteridine 6'-pyrophosphotransferase, EC 2.7.6.3
   ATP + 6-hydroxymethyl dihydropterin <=> AMP + H+ + 2-Amino-4-hydroxy-6-hydroxymethyl-7-8-dihydropteridinediphosphate  (cytosol)
   Genes: A2T55_RS05270